Glycine, serine and threonine metabolism in Corynebacterium pseudotuberculosis
Subsystem of 1719.86 (emmamglass/PATHGENN), a genome-scale metabolic model of Corynebacterium pseudotuberculosis. It holds 22 reactions and 28 genes.
The model file names no subsystems; reactions are grouped by the subsystem or pathway that their identifiers have in BiGG, VMH, KEGG or MetaCyc, so a group may be only a fragment of its pathway.
Identifiers like cpl:Cp3995_0846 are KEGG genes, often of other species, which seem to stand in for this genome's matching genes.

reaction | equation | compartment | EC | gene rule | PMID
Homoserine Dehydrogenase | L-Homoserine + NAD ⇌ L-Aspartate4-semialdehyde + NADH + H+ | cytosol | 1.1.1.3 | cpl:Cp3995_0846 | -
Homoserine Dehydrogenase | NADP + L-Homoserine ⇌ NADPH + H+ + L-Aspartate4-semialdehyde | cytosol | 1.1.1.3 | cpl:Cp3995_0846 | -
Aspartate-Semialdehyde Dehydrogenase | NADPH + H+ + 4-Phospho-L-aspartate ⇌ NADP + Phosphate + L-Aspartate4-semialdehyde | cytosol | 1.2.1.11 | kci:CKCE_0405 or cpse:CPTA_00703 | -
3Php Transaminase | phosphoserine + 2-Oxoglutarate ⇌ 3-Phosphonooxypyruvate + L-Glutamate | cytosol | 2.6.1.52 | cpl:Cp3995_0613 | -
Phosphoglycerate Dehydrogenase | NAD + 3-Phosphoglycerate ⇌ NADH + H+ + 3-Phosphonooxypyruvate | cytosol | 1.1.1.95 | cpl:Cp3995_0910 | -
Creatine amidinohydrolase | Creatine + H2O → Urea + Sarcosine | cytosol | 3.5.3.3 | apm:HIMB5_00002710 or cfn:CFAL_02435 | -
Aspartate Kinase | ATP + L-Aspartate ⇌ 4-Phospho-L-aspartate + ADP | cytosol | 2.7.2.4 | cpg:CP316_00965 | -
ATP:L-homoserine O-phosphotransferase | ATP + L-Homoserine → ADP + H+ + O-Phospho-L-homoserine | cytosol | 2.7.1.39 | cpl:Cp3995_0847 | -
O-Phospho-L-homoserine phospho-lyase (adding water) | O-Phospho-L-homoserine + H2O → L-Threonine + Phosphate | cytosol | 4.2.3.1, 4.2.99.2 | cpl:Cp3995_1519 | -
L-serine dehydratase | L-Threonine → NH3 + 2-Oxobutyrate | cytosol | 4.3.1.19 | cpl:Cp3995_1411 or mau:Micau_0979 | -
Betaine-Aldehyde Dehydrogenase | Betaine aldehyde + H2O + NAD ⇌ BET + NADH + 2 H+ | cytosol | 1.2.1.8 | cpl:Cp3995_1830 | -
P-Cumic Alcohol:Nadp+ Oxidoreductase | H2O + NADP + Betaine aldehyde ⇌ NADPH + 2 H+ + BET | cytosol | 1.2.1.8 | cpl:Cp3995_1830 | -
R09800 | Ectoine + H2O ⇌ (2S)-2-acetamido-4-aminobutanoate | cytosol | 3.5.4.44 | bco:Bcell_3360 | -
L-O-Phosphoserine phosphohydrolase | H2O + phosphoserine → Phosphate + L-Serine | cytosol | 3.1.3.3 | cpse:CPTA_00036 | -
Tryptophan Synthase | L-Serine + Indoleglycerol phosphate ⇌ H2O + L-Tryptophan + Glyceraldehyde3-phosphate | cytosol | 4.2.1.20 | cpl:Cp3995_2153 or cpl:Cp3995_2154 | -
5,10-Methylenetetrahydrofolate:glycine hydroxymethyltransferase | L-Serine + Tetrahydrofolate ⇌ H2O + Glycine + 5-10-Methylenetetrahydrofolate | cytosol | 2.1.2.1 | cpl:Cp3995_0740 | -
Glycine-Cleavage Complex (Lipoylprotein), Mitochondrial | Glycine + H+ + Lipoylprotein ⇌ S-Aminomethyldihydrolipoylprotein + CO2 | cytosol | 1.4.4.2 | cpk:CP1002_05905 | -
S-Aminomethyldihydrolipoylprotein:(6S)-Tetrahydrofolate Aminomethyltransferase (Ammonia-Forming) | Tetrahydrofolate + S-Aminomethyldihydrolipoylprotein ⇌ NH3 + 5-10-Methylenetetrahydrofolate + Dihydrolipolprotein | cytosol | 2.1.2.10 | hda:BB347_15885 or cpl:Cp3995_1477 | -
dihydrolipoylprotein:NAD+ oxidoreductase | Dihydrolipolprotein + NAD ⇌ Lipoylprotein + NADH + H+ | cytosol | 1.8.1.4 | dru:Desru_3401 or ehr:EHR_12850 or lil:LA_2115 or cpl:Cp3995_0242 | -
L-Serine Ammonia-Lyase | L-Serine → NH3 + Pyruvate | cytosol | 4.2.1.13, 4.3.1.17, 4.3.1.19 | cpl:Cp3995_1182 or cpp:CpP54B96_0370 or cpl:Cp3995_1411 or mau:Micau_0979 | -
L-Serine Hydro-Lyase (Adding Hydrogen Sulfide, L-Cysteine-Forming) | L-Serine + H+ + H2S ⇌ H2O + L-Cysteine | cytosol | 4.2.1.22 | cpl:Cp3995_0630 | -
CYSTATHIONINE-BETA-SYNTHASE-RXN | L-Serine + Homocysteine ⇌ (2R)-2-azaniumyl-4-{[(2R)-2-azaniumyl-2-carboxylatoethyl]sulfanyl}butanoate + H2O | cytosol | 4.2.1.22 | cpl:Cp3995_0630 | -

Genes: cpl:Cp3995_2153, cpl:Cp3995_2154, cpl:Cp3995_0846, dru:Desru_3401, ehr:EHR_12850, lil:LA_2115, cpl:Cp3995_0242, cpl:Cp3995_0740, cpk:CP1002_05905, cpl:Cp3995_1182, cpp:CpP54B96_0370, cpl:Cp3995_1411, mau:Micau_0979, cpl:Cp3995_0613, apm:HIMB5_00002710, cfn:CFAL_02435, cpl:Cp3995_1519, cpg:CP316_00965, cpl:Cp3995_0847, hda:BB347_15885, cpl:Cp3995_1477, cpl:Cp3995_0630, kci:CKCE_0405, cpse:CPTA_00703, cpl:Cp3995_0910, cpl:Cp3995_1830, bco:Bcell_3360, cpse:CPTA_00036